Inorganic Ion Transport and Metabolism in an organism or community that the file does not name
Subsystem of Sphingobium_AP49_pacbio.gbk_genome_proteins_newids (pranjan77/syncom_tests), a genome-scale metabolic model of an organism or community that the file does not name. It holds 18 reactions and 4 genes.
The model file names no subsystems; reactions are grouped by the subsystem or pathway that their identifiers have in BiGG, VMH, KEGG or MetaCyc, so a group may be only a fragment of its pathway.

- Calcium [cytosol] + Sodium [periplasm] <=> Calcium [periplasm] + Sodium [cytosol]. Calcium / sodium antiporter (1:1), no gene assigned.
- Coprogen unloaded (no Fe(III)) + Iron (Fe3+) => Coprogen in the extracellular space. Coprogen Fe-loading reaction (spontaneaous), spontaneous (no gene).
- Copper [periplasm] => Copper [cytosol]. Copper transport in via permease (no H+), no gene assigned.
- 2-3-dihydroxybenzoylserine trimer + Iron (Fe3+) => 2-3-dihydroxybenzoylserine trimer-Fe-III in the extracellular space. 23dhbsz3 Fe III sequestration, spontaneous (no gene).
- Reduced FMN + Methanesulfonate + O2 => Formaldehyde + FMN C17H19N4O9P + H2O + H+ + Sulfite in the cytosol. FMNH2-dependent monooxygenase (methanesulfonate) (EC 1.14.14.34, 1.14.14.5), encoded by Sphingobium_AP49_pacbio_PROKKA_02861.
- 2 Citrate + Iron (Fe3+) => Fe(III)dicitrate in the extracellular space. Dicitrate Fe(III) binding (spontaneous), spontaneous (no gene).
- Iron (Fe3+) + Fe(III)hydoxamate, unloaded => Fe(III)hydroxamate in the extracellular space. Fe(III) hydroxamate Fe-loading reaction (spontaneaous), spontaneous (no gene).
- Enterochelin + Iron (Fe3+) => Fe-enterobactin in the extracellular space. Enterobactin Fe(III) binding (spontaneous), spontaneous (no gene).
- Iron (Fe3+) + Ferroxamine minus Fe(3) => Generic ferrioxamine-Fe-III in the extracellular space. Ferroxamine Fe3-loading reaction (spontaneous), spontaneous (no gene).
- H+ [periplasm] + Mercury charged 2 [cytosol] => H+ [cytosol] + Mercury charged 2 [periplasm]. Mercury (Hg+2) transport out via proton antiport (periplasm), no gene assigned.
- Manganese [periplasm] => Manganese [cytosol]. Manganese transport in via permease (no H+), no gene assigned.
- Ammonium [periplasm] <=> Ammonium [cytosol]. Ammonia reversible transport (periplasm), encoded by Sphingobium_AP49_pacbio_PROKKA_00548 (can also be spontaneous).
- Nitric oxide [periplasm] <=> Nitric oxide [cytosol]. NO transport (diffusion), spontaneous (no gene).
- O2 [periplasm] <=> O2 [cytosol]. O2 transport via diffusion (periplasm), spontaneous (no gene).
- Iron (Fe3+) + Salmochelin-S2 => Salmochelin-S2-Fe-III in the extracellular space. Salmochelin s2 Fe III sequestration, spontaneous (no gene).
- Iron (Fe3+) + Salmochelin-S4 => Salmochelin-S4-Fe-III in the extracellular space. Salmochelin S4 Fe III binding spontaneous, spontaneous (no gene).
- 2 Chloride [cytosol] + H+ [periplasm] => 2 Chloride [periplasm] + H+ [cytosol]. Chloride transport out via proton antiport (2:1) (periplasm), encoded by Sphingobium_AP49_pacbio_PROKKA_02586 or Sphingobium_AP49_pacbio_PROKKA_02928.
- Chloride [periplasm] => Chloride [cytosol]. Chloride ion transport in via diffusion (periplasm), no gene assigned.

Genes: Sphingobium_AP49_pacbio_PROKKA_02586, Sphingobium_AP49_pacbio_PROKKA_02928, Sphingobium_AP49_pacbio_PROKKA_02861, Sphingobium_AP49_pacbio_PROKKA_00548